Plasmodium falciparum 3D7_GCF_000002765.6.faa (wupeng1998/PEAR): Methionine Metabolism
Organism: Plasmodium falciparum 3D7
7 reactions and 4 genes.
The model file names no subsystems; reactions are grouped by the subsystem or pathway that their identifiers have in BiGG, VMH, KEGG or MetaCyc, so a group may be only a fragment of its pathway.

1. Homoserine O trans acetylase (HSERTA), EC 2.3.1.31
   Acetyl-CoA + L-Homoserine → O Acetyl L homoserine + CoA  (cytosol)

2. O acetylhomoserine  thiol  lyase (AHSERL2), EC 2.5.1.49
   O Acetyl L homoserine + Hydrogen sulfide → Acetate + H+ + L-Homocysteine  (cytosol)

3. Adenosylhomocysteinase (AHCi), EC 3.3.1.1
   S-Adenosyl-L-homocysteine + H2O ⇌ Adenosine + L-Homocysteine  (cytosol)
   Genes: XP_001351767.1

4. Homocysteine S-methyltransferase (HCYSMT), EC 2.1.1.10
   S-Adenosyl-L-methionine + L-Homocysteine → S-Adenosyl-L-homocysteine + H+ + L-Methionine  (cytosol)
   Genes: XP_001350731.1 or XP_001350761.1

5. Methionine adenosyltransferase (METAT), EC 2.5.1.6
   ATP + H2O + L-Methionine → S-Adenosyl-L-methionine + Phosphate + Diphosphate  (cytosol)
   Genes: XP_001352093.1

6. Homocysteine Methyltransferase (HCYSMT2), EC 2.1.1.10
   L-Homocysteine + S-Methyl-L-methionine → H+ + 2 L-Methionine  (cytosol)

7. Methionine synthase (METS), EC 2.1.1.13
   5-Methyltetrahydrofolate + L-Homocysteine → H+ + L-Methionine + 5,6,7,8-Tetrahydrofolate  (cytosol)

Genes: XP_001351767.1, XP_001350731.1, XP_001350761.1, XP_001352093.1